Dioxin degradation in Mycobacterium rhodesiae (strain NBB3)
Subsystem of Path2Models BMID000000140245, a genome-scale metabolic model of Mycobacterium rhodesiae (strain NBB3). It holds 4 reactions and 10 genes.
The model assigns no subsystems; reactions are grouped by the KEGG pathway of their KEGG reaction, so a group may be only a fragment of its pathway. Arrows are two-way because the pipeline did not curate directions.

reaction | equation | compartment | EC | gene rule | PMID
R02601 | H2O + 2-Hydroxy-2,4-pentadienoate ⇌ 4-hydroxy-2-oxopentanoate | intracellular | 4.2.1.-, 4.2.1.80 | MycrhN_3139 or MetaCyc_GI37_2290_MONOMER or MetaCyc_GI37_3132_MONOMER or MetaCyc_GI37_5729_MONOMER or MetaCyc_GI37_5908_MONOMER | -
4-hydroxy-2-oxopentanoate pyruvate-lyase (acetaldehyde-forming) | pyruvate + acetaldehyde ⇌ 4-hydroxy-2-oxopentanoate | intracellular | 4.1.3.39 | MycrhN_2296 or MetaCyc_GI37_2292_MONOMER | -
acetaldehyde:NAD+ oxidoreductase (CoA-acetylating) | H(+) + NADH(2-) + acetyl-CoA(4-) ⇌ CoA + acetaldehyde + NAD(+) | intracellular | 1.2.1.10 | MycrhN_2295 or MetaCyc_GI37_2291_MONOMER | -
Biphenyl-2,3-diol:oxygen 1,2-oxidoreductase (decyclizing) | H(+) + 2,6-Dioxo-6-phenylhexa-3-enoate ⇌ biphenyl-2,3-diol + dioxygen | intracellular | 1.13.11.39 | MetaCyc_GI37_4252_MONOMER | -